One subsystem of blankName (saracardoso/Metabolic_Models), a genome-scale metabolic model of Homo sapiens: 8 reactions and 205 genes.

- [protein]-omega-N-(ADP-D-ribosyl)-L-arginine + H2O => [protein]-L-arginine + ADP-ribose in the cytosol. MAR07624 (EC 3.2.2.19), encoded by ADPRH.
- [protein]-L-arginine + H2O => [protein]-L-citrulline + NH4+ in the cytosol. MAR07622 (EC 3.5.3.15), encoded by PADI2 or PADI3 or PADI1 or PADI4 or PADI6. Closed in the default model.
- [protein]-L-citrulline + H2O => [protein] + citrulline in the cytosol. MAR09735, no gene assigned. Closed in the default model.
- [protein] + asparagine => [protein]-L-asparagine + H2O in the cytosol. MAR07282, no gene assigned. Closed in the default model.
- [protein] + arginine => [protein]-L-arginine + H2O in the cytosol. MAR07621, no gene assigned.
- H2O + N(omega)-(ADP-D-ribosyl)-L-arginine => ADP-ribose + arginine in the cytosol. MAR07626 (EC 3.2.2.19), encoded by ADPRH.
- [protein]-L-tyrosine + ATP => [protein]-tyrosine-phosphate + ADP + H+ in the cytosol. MAR07617 (EC 2.7.10.1, 2.7.10.2, 2.7.12.1, 2.7.12.2), encoded by (ERBB2 and EGFR) or (MAP2K2 and MAP2K1) or (PTK2B and EPHA1 and LCK) or (FLT4 and KDR) or FGR or MATK or DYRK4 or BTK or FYN or CLK1 or INSRR or MUSK or MAP2K3 or EPHA3 or ROS1 or STYK1 or TNK2 or LTK or ERBB3 or MAP2K4 or TIE1 or FGFR2 or FGFR3 or TESK2 or EPHA8 or TXK or MAP2K7 or FGFR1 or EPHA6 or TYRO3 or JAK2 or ABL1 or PTK6 or HCK or BMX or FLT1 or CSK or DYRK1B or TYK2 or JAK3 or MET or EPHB6 or TESK1 or MAP2K6 or FRK or PTK7 or TTK or CLK4 or ITK or PDGFRB or ZAP70 or EPHA4 or TEK or FLT3 or SRMS or DYRK2 or EPHB2 or PDGFRA or EPHA7 or TEC or BLK or MAP2K5 or IGF1R or NTRK3 or LMTK3 or EPHA2 or ABL2 or DYRK3 or EPHA5 or NTRK2 or FER or MERTK or EPHB1 or KIT or DYRK1A or FGFR4 or JAK1 or DDR2 or RYK or MST1R or LMTK2 or SYK or RET or AXL or SPRYD3 or PBK or ROR2 or PTK2 or ALK or INSR or PEAK1 or TNK1 or YES1 or CLK2 or ERBB4 or CLK3 or FES or CSF1R or EPHB3 or EPHA10 or ROR1 or EPHB4 or SRC or NTRK1 or DDR1 or INSL3 or LYN or PRAG1. Closed in the default model.
- [protein]-tyrosine-phosphate + H2O => [protein]-L-tyrosine + Pi in the cytosol. MAR07618 (EC 3.1.3.48), encoded by PTPRN or PTPRU or EYA2 or PTPN3 or PTPN21 or PTPN18 or PTPN23 or CDC14A or DUSP13B or PTPRH or PTPRC or CDC14B or DUSP12 or SSH1 or PTPN4 or MTMR3 or CDKN3 or CDC25B or EYA1 or PTPRS or PTPRZ1 or DUSP3 or PTPMT1 or PTPN5 or DUSP16 or PTPN6 or PTP4A1 or EYA4 or EPM2A or DUSP22 or DNAJC6 or DUSP1 or DUSP4 or PTPRB or PTPN12 or STYXL1 or DUSP9 or PTPRE or PTPRA or DUSP26 or PTPN22 or DUSP5 or DUSP6 or SSH2 or PTPRF or DUSP10 or ACP1 or PTPN7 or DUSP11 or PTPRG or PTPRJ or DUSP15 or PTPRO or PTPN14 or PTPRK or PTPRR or PTPRD or PTPRN2 or DUSP2 or PTPDC1 or EYA3 or CDC25C or DUSP23 or DUSP19 or PTPN13 or CDC25A or DUSP7 or DUSP18 or PTPN9 or FRMPD2 or SSH3 or PTPRM or PTPN2 or PTPN11 or PTP4A2 or PTP4A3 or DUSP8 or DUSP28 or DUSP29 or DUSP21 or PTPRT or PTPN1 or STYXL2 or CHMP4A or TPTE or DUSP14. Closed in the default model.

Genes: ERBB2, EGFR, MAP2K2, MAP2K1, PTK2B, EPHA1, LCK, FLT4, KDR, FGR, MATK, DYRK4, BTK, FYN, CLK1, INSRR, MUSK, MAP2K3, EPHA3, ROS1, STYK1, TNK2, LTK, ERBB3, MAP2K4, TIE1, FGFR2, FGFR3, TESK2, EPHA8, TXK, MAP2K7, FGFR1, EPHA6, TYRO3, JAK2, ABL1, PTK6, HCK, BMX, FLT1, CSK, DYRK1B, TYK2, JAK3, MET, EPHB6, TESK1, MAP2K6, FRK, PTK7, TTK, CLK4, ITK, PDGFRB, ZAP70, EPHA4, TEK, FLT3, SRMS, DYRK2, EPHB2, PDGFRA, EPHA7, TEC, BLK, MAP2K5, IGF1R, NTRK3, LMTK3, EPHA2, ABL2, DYRK3, EPHA5, NTRK2, FER, MERTK, EPHB1, KIT, DYRK1A, FGFR4, JAK1, DDR2, RYK, MST1R, LMTK2, SYK, RET, AXL, SPRYD3, PBK, ROR2, PTK2, ALK, INSR, PEAK1, TNK1, YES1, CLK2, ERBB4, CLK3, FES, CSF1R, EPHB3, EPHA10, ROR1, EPHB4, SRC, NTRK1, DDR1, INSL3, LYN, PRAG1, PTPRN, PTPRU, EYA2, PTPN3, PTPN21, PTPN18, PTPN23, CDC14A, DUSP13B, PTPRH, PTPRC, CDC14B, DUSP12, SSH1, PTPN4, MTMR3, CDKN3, CDC25B, EYA1, PTPRS, PTPRZ1, DUSP3, PTPMT1, PTPN5, DUSP16, PTPN6, PTP4A1, EYA4, EPM2A, DUSP22, DNAJC6, DUSP1, DUSP4, PTPRB, PTPN12, STYXL1, DUSP9, PTPRE, PTPRA, DUSP26, PTPN22, DUSP5, DUSP6, SSH2, PTPRF, DUSP10, ACP1, PTPN7, DUSP11, PTPRG, PTPRJ, DUSP15, PTPRO, PTPN14, PTPRK, PTPRR, PTPRD, PTPRN2, DUSP2, PTPDC1, EYA3, CDC25C, DUSP23, DUSP19, PTPN13, CDC25A, DUSP7, DUSP18, PTPN9, FRMPD2, SSH3, PTPRM, PTPN2, PTPN11, PTP4A2, PTP4A3, DUSP8, DUSP28, DUSP29, DUSP21, PTPRT, PTPN1, STYXL2, CHMP4A, TPTE, DUSP14, PADI2, PADI3, PADI1, PADI4, PADI6, ADPRH

Subsystem: Protein modification